Male whole body metabolic reconstruction, Harvetta. (Digital-Metabolic-Twin-Centre/gpuGEM): Triglycerides formation
Organism: Homo sapiens
3 reactions.

- 2 H2O + Palmityl-CoA + 2 Linoleoyl-CoA + Stearoyl-CoA + 2 Oleoyl-CoA + 2 Glycerol 3-phosphate -> 2 Phosphate + 6 CoA + 2 Triglyceride in the cytosol. Formation of Triglycerides in Adipocytes, no gene assigned.
- 2 H2O + Palmityl-CoA + Palmitoleyl CoA + Tetradecanoyl-CoA + Stearoyl-CoA + 2 Oleoyl-CoA + 2 Glycerol 3-phosphate -> 2 Phosphate + 6 CoA + 2 Triglyceride in the cytosol. "Formation of Triglycerides in Adipocytes, Nonessential Fas", no gene assigned.
- 2 H2O + Arachidonyl-CoA + Alpha-Linolenoyl-CoA + "(5Z,8Z,11Z,14Z,17Z)-Icosapentaenoyl-CoA" + Linoleoyl-CoA + Cervonyl Coenzyme A + 2 Glycerol 3-phosphate -> 2 Phosphate + 6 CoA + 2 Triglyceride in the cytosol. "Formation of Triglycerides in Adipocytes, Essential Fas", no gene assigned.